One subsystem of Anaeromyxobacter dehalogenans 2CP-C SEED model (ModelSEED/ProjectNotebooks), a genome-scale metabolic model of Anaeromyxobacter dehalogenans: 21 reactions and 22 genes.

reaction | equation | compartment | EC | gene rule | PMID
5-methyltetrahydrofolate:NAD+ oxidoreductase | NAD + 5-Methyltetrahydrofolate <=> NADH + H+ + 5-10-Methylenetetrahydrofolate | cytosol | 1.5.1.20 | peg.2668 | -
5-methyltetrahydrofolate:NADP+ oxidoreductase | NADP + 5-Methyltetrahydrofolate <=> NADPH + H+ + 5-10-Methylenetetrahydrofolate | cytosol | 1.5.1.20 | peg.2668 | -
L-Homoserine:NADP+ oxidoreductase | NADP + L-Homoserine <=> NADPH + H+ + L-Aspartate4-semialdehyde | cytosol | 1.1.1.3 | peg.1633 or peg.3917 | -
serine O-acetyltransferase | Acetyl-CoA + L-Serine => CoA + O-Acetyl-L-serine | cytosol | 2.3.1.30 | peg.1277 | -
O3-Acetyl-L-serine acetate-lyase (adding hydrogen sulfide) | H2S + O-Acetyl-L-serine => Acetate + H+ + L-Cysteine | cytosol | 2.5.1.47 | peg.1276 or peg.2308 or peg.2660 | -
O-Acetyl-L-homoserine acetate-lyase (adding methanethiol) | H2S2O3 + O-Acetyl-L-homoserine + trdrd <=> Acetate + Sulfite + Homocysteine + trdox | cytosol | 2.5.1.49 | peg.198 or peg.921 | -
O-Acetyl-L-homoserine succinate-lyase (adding cysteine) | L-Cysteine + O-Acetyl-L-homoserine <=> Acetate + H+ + Cystathionine | cytosol | 2.5.1.49 | peg.2076 | -
cysteine synthase (Thiosulfate) | H2S2O3 + O-Acetyl-L-serine + trdrd <=> Acetate + Sulfite + L-Cysteine + trdox | cytosol | 4.2.99.8 | peg.1276 or peg.2308 or peg.2660 | -
L-Cysteine L-homocysteine-lyase (deaminating) | H2O + L-Cysteine => NH3 + Pyruvate + H2S | cytosol | 4.4.1.1 | peg.3695 | -
O-Acetyl-L-homoserine acetate-lyase (adding methanethiol) | H2S + O-Acetyl-L-homoserine => Acetate + H+ + Homocysteine | cytosol | 2.5.1.49 | peg.198 or peg.921 | -
L-Serine hydro-lyase (adding homocysteine) | L-Serine + Homocysteine <=> H2O + Cystathionine | cytosol | 4.2.1.22 | peg.3289 or peg.3694 | -
L-Cystathionine Lysteine-lyase (deaminating) | H2O + Cystathionine => NH3 + L-Cysteine + 2-Oxobutyrate | cytosol | 4.4.1.1 | peg.3695 | -
O-Succinyl-L-homoserine succinate-lyase (adding cysteine) | Succinate + H+ + Cystathionine <=> L-Cysteine + O-Succinyl-L-homoserine | cytosol | 2.5.1.48 | peg.2076 | -
O-Succinyl-L-homoserine succinate-lyase (adding cysteine) | H2O + O-Succinyl-L-homoserine => NH3 + Succinate + H+ + 2-Oxobutyrate | cytosol | 2.5.1.48 | peg.2076 | -
O-Succinyl-L-homoserine succinate-lyase (adding cysteine) | H2S + O-Succinyl-L-homoserine <=> Succinate + H+ + Homocysteine | cytosol | 2.5.1.48 | peg.198 or peg.921 | -
S-Adenosyl-L-homocysteine hydrolase | H2O + S-Adenosyl-homocysteine <=> Homocysteine + Adenosine | cytosol | 3.3.1.1 | peg.1421 or peg.155 or peg.1779 | -
5-Methyltetrahydrofolate:L-homocysteine S-methyltransferase | Homocysteine + 5-Methyltetrahydrofolate <=> L-Methionine + Tetrahydrofolate | cytosol | 2.1.1.13 | peg.1773 or peg.84 | -
ATP:L-methione S-adenosyltransferase | H2O + ATP + L-Methionine => Phosphate + PPi + S-Adenosyl-L-methionine | cytosol | 2.5.1.6 | peg.153 | -
ATP:L-homoserine O-phosphotransferase | ATP + L-Homoserine <=> ADP + O-Phospho-L-homoserine | cytosol | 2.7.1.39 | peg.3320 | -
S-Adenosyl-L-homocysteine homocysteinylribohydrolase | H2O + S-Adenosyl-homocysteine <=> Adenine + S-Ribosylhomocysteine | cytosol | 3.2.2.9 | peg.2514 | -
Acetyl-CoA:L-homoserine O-acetyltransferase | Acetyl-CoA + L-Homoserine => CoA + O-Acetyl-L-homoserine | cytosol | 2.3.1.31 | peg.1396 | -

Subsystem: Methionine Biosynthesis